2702.100 (emmamglass/Gardnerella_Pangenome): Selenocompound metabolism
Organism: Gardnerella vaginalis
6 reactions and 15 genes.
The model file names no subsystems; reactions are grouped by the subsystem or pathway that their identifiers have in BiGG, VMH, KEGG or MetaCyc, so a group may be only a fragment of its pathway.
Identifiers like pmob:HG718_01310 are KEGG genes, often of other species, which seem to stand in for this genome's matching genes.

reaction | equation | compartment | EC | gene rule | PMID
rxn23129_c: ATP:selenate adenylyltransferase | Selenate + ATP <-> PPi + Adenylylselenate | cytosol | 2.7.7.4 | pmob:HG718_01310 or rpe:RPE_1761 or abq:ABAZ39_06030 or azt:TSH58p_03810 or gak:X907_0578 | -
rxn32752_c: Hydrogen selenide:NADP+ oxidoreductase | Selenite + 3 NADPH + 4 H+ <-> Selenide + 3 H2O + 3 NADP | cytosol | 1.8.1.-, 1.8.1.9 | myv:G155_14230 or bpf:BpOF4_05340 or gva:HMPREF0424_0054 or tmar:MARIT_0467 | -
rxn34306_c: CHLREDRAFT_179884 aminotransferase-like protein [SP:A8JGE3_CHLRE] | Selenocysteine + AH2 <-> A + L-Alanine + Selenide | cytosol | 4.4.1.16 | gva:HMPREF0424_0386 or rvi:RVIR1_05940 or cuj:CUL131002_1183c | -
rxn16213_c: methaneselenol:NADP+ oxidoreductase | Methylselenic acid + 2 NADPH + 3 H+ <-> Methaneselenol + 2 H2O + 2 NADP | cytosol | 1.8.1.9 | myv:G155_14230 or bpf:BpOF4_05340 or gva:HMPREF0424_0054 or tmar:MARIT_0467 | -
rxn16206_c: 5-methyltetrahydropteroyltri-L-glutamate:L-selenohomocysteine Se-methyltransferase | 5-Methyltetrahydropteroyltri-L-glutamate + Selenohomocysteine <-> Tetrahydropteroyltri-L-glutamate + Selenomethionine | cytosol | 2.1.1.13, 2.1.1.14 | daa:AKL17_2636 or gva:HMPREF0424_0934 | -
rxn06781_c: Selenomethionine:tRNAMet ligase (AMP-forming) | Selenomethionine + ATP + 2 H+ + tRNA(Met) <-> Selenomethionyl-tRNA(Met) + PPi + AMP | cytosol | 6.1.1.10 | gva:HMPREF0424_1256 | -